One subsystem of KBase model GCF_001685435.2, a genome-scale metabolic model of Salimicrobium jeotgali: 11 reactions and 10 genes.
The model file names no subsystems; reactions are grouped by the subsystem or pathway that their identifiers have in BiGG, VMH, KEGG or MetaCyc, so a group may be only a fragment of its pathway.

1. (S)-malate:NAD+ oxidoreductase, EC 1.1.1.299, 1.1.1.37
   NAD + L-Malate ⇌ NADH + Oxaloacetate + H+  (cytosol)
   Genes: AAV35_RS04740

2. acetyl-CoA:oxaloacetate C-acetyltransferase (thioester-hydrolysing), EC 2.3.3.1, 2.3.3.16, 2.3.3.3
   H2O + Acetyl-CoA + Oxaloacetate → CoA + H+ + Citrate  (cytosol)
   Genes: AAV35_RS04730

3. citrate hydro-lyase (cis-aconitate-forming), EC 4.2.1.3, 4.2.1.4
   Citrate ⇌ H2O + cis-Aconitate  (cytosol)
   Genes: AAV35_RS01670 and AAV35_RS06730

4. isocitrate hydro-lyase (cis-aconitate-forming), EC 4.2.1.3
   Isocitrate ⇌ H2O + cis-Aconitate  (cytosol)
   Genes: AAV35_RS01670 and AAV35_RS06730

5. Succinate:CoA ligase (ADP-forming), EC 6.2.1.5
   ATP + CoA + Succinate ⇌ ADP + Phosphate + Succinyl-CoA  (cytosol)
   Genes: AAV35_RS07210 and AAV35_RS07215

6. succinyl-CoA:enzyme N6-(dihydrolipoyl)lysine S-succinyltransferase, EC 2.3.1.61
   Succinyl-CoA + Dihydrolipoamide ⇌ CoA + S-Succinyldihydrolipoamide  (cytosol)
   Genes: AAV35_RS09885

7. 3-Carboxy-1-hydroxypropyl-ThPP:lipoamde, EC 1.2.4.2
   Lipoamide + 3-Carboxy-1-hydroxypropyl-ThPP ⇌ TPP + S-Succinyldihydrolipoamide  (cytosol)
   Genes: AAV35_RS09890

8. 2-Oxoglutarate:Thiamin diphosphate 2-oxidoreductase(decarboxylating, EC 1.2.4.2
   2-Oxoglutarate + TPP + H+ → CO2 + 3-Carboxy-1-hydroxypropyl-ThPP  (cytosol)
   Genes: AAV35_RS09890

9. (S)-malate hydro-lyase (fumarate-forming), EC 4.2.1.2
   L-Malate ⇌ H2O + Fumarate  (cytosol)
   Genes: AAV35_RS09705

10. Isocitrate:NADP+ oxidoreductase (decarboxylating), EC 1.1.1.42
   NADP + Isocitrate ⇌ NADPH + H+ + Oxalosuccinate  (cytosol)
   Genes: AAV35_RS04735

11. oxalosuccinate carboxy-lyase (2-oxoglutarate-forming), EC 1.1.1.42, 4.1.1.-
   H+ + Oxalosuccinate → CO2 + 2-Oxoglutarate  (cytosol)
   Genes: AAV35_RS04735

Genes: AAV35_RS04735, AAV35_RS09890, AAV35_RS09885, AAV35_RS04740, AAV35_RS07210, AAV35_RS07215, AAV35_RS09705, AAV35_RS01670, AAV35_RS06730, AAV35_RS04730

Subsystem: Citrate cycle (TCA cycle)